Model Exported from COBRA Toolbox (emilpaulitz/PCM): diacylglycerol synthesis, chloroplast
Organism: an organism or community that the file does not name
5 reactions and 1 gene.

1. phosphatic acid phosphatase, EC 3.1.3.4
   H2O, water [chloroplast] + [GP1001] PA(16:0/16:0) [chloroplastMembrane] → Orthophosphate [chloroplast] + [GL0201] DG(16:0/16:0) [chloroplastMembrane]
   Genes: ATJea_5G65190

2. phosphatic acid phosphatase, EC 3.1.3.4
   H2O, water [chloroplast] + [GP1001] PA(18:1(9Z)/16:0), prokaryotic [chloroplastMembrane] → Orthophosphate [chloroplast] + [GL0201] DG(18:1(9Z)/16:0), prokaryotic [chloroplastMembrane]
   Genes: ATJea_5G65190

3. phosphatic acid phosphatase, EC 3.1.3.4
   H2O, water [chloroplast] + [GP1001] PA(16:0/18:2(9Z,12Z)), eukaryotic [chloroplastMembrane] → Orthophosphate [chloroplast] + [GL0201] DG(16:0/18:2(9Z,12Z)), eukaryotic [chloroplastMembrane]
   Genes: ATJea_5G65190

4. phosphatic acid phosphatase, EC 3.1.3.4
   H2O, water [chloroplast] + [GP1001] PA(18:2(9Z,12Z)/18:2(9Z,12Z)) [chloroplastMembrane] → Orthophosphate [chloroplast] + [GL0201] DG(18:2(9Z,12Z)/18:2(9Z,12Z)) [chloroplastMembrane]
   Genes: ATJea_5G65190

5. phosphatic acid phosphatase, EC 3.1.3.4
   H2O, water [chloroplast] + [GP1001] PA(18:1(9Z)_18:2(9Z,12Z)) [chloroplastMembrane] → Orthophosphate [chloroplast] + [GL0201] DG(18:1(9Z)_18:2(9Z,12Z)) [chloroplastMembrane]
   Genes: ATJea_5G65190